One subsystem of output_orthofinder_from_ec042 (PaulineGHG/aucomana), a genome-scale metabolic model of an organism or community that the file does not name: 4 reactions and 4 genes.

reaction | equation | compartment | EC | gene rule | PMID
UDP-3-O-[3-hydroxymyristoyl] glucosamine N-acyltransferase | a (3R)-3-hydroxydodecanoyl-[acp] + UDP-3-N-[(3R)-3-hydroxyhexanoyl]-α-3-amino-3-deoxy-D-glucosamine => UDP-2-N-[(3R)-3-hydroxydodecanoyl]-3-N-[(3R)-3-hydroxyhexanoyl]-α-3-amino-3-deoxy-D-glucosamine + a soluble [acyl-carrier protein] + H+ | cytosol | - | SF0169 | -
UDP-2,3-diacylglucosamine hydrolase | UDP-2-N-[(3R)-3-hydroxydodecanoyl]-3-N-[(3R)-3-hydroxyhexanoyl]-α-3-amino-3-deoxy-D-glucosamine + H2O => lipid X (Brucella) + UMP + 2 H+ | cytosol | - | SF0455 | -
lipid-A-disaccharide synthase | lipid X (Brucella) + UDP-2-N-[(3R)-3-hydroxydodecanoyl]-3-N-[(3R)-3-hydroxyhexanoyl]-α-3-amino-3-deoxy-D-glucosamine => dephospho-lipid IVA (Brucella) + UDP + H+ | cytosol | - | SF0172 | -
tetraacyldisaccharide 4'-kinase (lipid A 4'-kinase) | dephospho-lipid IVA (Brucella) + ATP => lipid IVA (Brucella) + ADP + H+ | cytosol | - | SF0911 | -

Subsystem: lipid IVA biosynthesis (2,3-diamino-2,3-dideoxy-D-glucopyranose-containing)